Aflatoxin biosynthesis in Colwellia psychrerythraea (strain 34H / ATCC BAA-681)
Subsystem of Path2Models BMID000000141798, a genome-scale metabolic model of Colwellia psychrerythraea (strain 34H / ATCC BAA-681). It holds 1 reaction and 4 genes.
The model assigns no subsystems; reactions are grouped by the KEGG pathway of their KEGG reaction, so a group may be only a fragment of its pathway. Arrows are two-way because the pipeline did not curate directions.

- H(+) + malonyl-CoA(5-) + ADP + phosphate <-> acetyl-CoA(4-) + ATP + bicarbonate in the intracellular. Acetyl-CoA:carbon-dioxide ligase (ADP-forming) (EC 6.4.1.2), encoded by CPS_0946 or CPS_0947 or CPS_1571 or CPS_3802. KEGG R00742.

Genes: CPS_0946, CPS_0947, CPS_1571, CPS_3802